Reactions with no subsystem in Saccharomyces cerevisiae S288C
Subsystem of cerevisiaeMod3 (notblank/Sacaromises-B-and-C), a genome-scale metabolic model of Saccharomyces cerevisiae S288C. It holds 6 reactions and 9 genes.

reaction | equation | compartment | EC | gene rule | PMID
23CAPPD: ADP ribose 2 3 cyclic phosphodiesterase | 2',3'-Cyclic AMP + H2O + H+ → Adenosine 2 phosphate | cytosol | - | CPD1 [YGR247W] | -
ACON3MT: Trans aconitate 3 methyltransferase | Trans-Aconitate + S-Adenosyl-L-methionine → E 3 carboxyl 2 pentenedioate 5 methyl ester + S-Adenosyl-L-homocysteine | cytosol | - | TMT1 [YER175C] | -
THIORDXm: Hydrogen peroxide reductase  thioredoxin   mitochondrial | Hydrogen peroxide + Reduced thioredoxin ⇌ 2 H2O + Oxidized thioredoxin | mitochondria | 1.11.1.15, 1.11.1.16 | PRX1 [YBL064C] and TRX3 [YCR083W] | -
THIORDXni: Thioredoxin  nuclear  irreversible | Hydrogen peroxide + Reduced thioredoxin → 2 H2O + Oxidized thioredoxin | nucleus | 1.11.1.15, 1.11.1.16 | (DOT5 [YIL010W] and TRX1 [YLR043C]) or (DOT5 [YIL010W] and TRX2 [YGR209C]) | -
THIORDXp: Hydrogen peroxide reductase  thioredoxin   peroxisomal | Hydrogen peroxide + Reduced thioredoxin ⇌ 2 H2O + Oxidized thioredoxin | peroxisome/glyoxysome | 1.11.1.15, 1.11.1.16 | (AHP1 [YLR109W] and TRX1 [YLR043C]) or (AHP1 [YLR109W] and TRX2 [YGR209C]) | -
ACACT1b: acetyl-CoA C-acetyltransferase | 2 Acetyl-CoA ⇌ Acetoacetyl-CoA + CoA | cytosol | - | phaA | -